One subsystem of blankName (saracardoso/Metabolic_Models), a genome-scale metabolic model of Homo sapiens: 12 reactions and 6 genes.

1. MAR02281, EC 1.14.19.1
   H+ + myristoyl-CoA + NADPH + O2 => (9E)-tetradecenoyl-CoA + 2 H2O + NADP+  (cytosol)
   Genes: SCD or SCD5 Closed in the default model.

2. MAR02282, EC 1.14.19.1
   H+ + myristoyl-CoA + NADPH + O2 => (7Z)-tetradecenoyl-CoA + 2 H2O + NADP+  (cytosol)
   Genes: SCD or SCD5

3. MAR02284, EC 1.14.19.1
   H+ + myristoyl-CoA + NADPH + O2 => 5-tetradecenoyl-CoA + 2 H2O + NADP+  (cytosol)
   Genes: SCD or SCD5

4. MAR02286, EC 1.14.19.1
   H+ + NADPH + O2 + palmitoyl-CoA => 2 H2O + NADP+ + palmitoleoyl-CoA  (cytosol)
   Genes: SCD or SCD5

5. MAR02287, EC 1.14.19.1
   H+ + NADPH + O2 + palmitoyl-CoA => 7-hexadecenoyl-CoA + 2 H2O + NADP+  (cytosol)
   Genes: SCD or SCD5 Closed in the default model.

6. MAR02292, EC 1.14.19.1
   H+ + NADPH + O2 + stearoyl-CoA => (13Z)-octadecenoyl-CoA + 2 H2O + NADP+  (cytosol)
   Genes: SCD or SCD5 Closed in the default model.

7. MAR02293, EC 1.14.19.1
   H+ + NADPH + O2 + stearoyl-CoA => cis-vaccenoyl-CoA + 2 H2O + NADP+  (cytosol)
   Genes: SCD or SCD5

8. MAR02294, EC 1.14.19.1
   H+ + NADPH + O2 + stearoyl-CoA => 2 H2O + NADP+ + oleoyl-CoA  (cytosol)
   Genes: SCD or SCD5 or FADS6 Closed in the default model.

9. MAR02359, EC 1.14.19.-
   H+ + NADPH + O2 + oleoyl-CoA => (6Z,9Z)-octadecadienoyl-CoA + 2 H2O + NADP+  (cytosol)
   Genes: FADS2 or FADS1 or FADS3 Closed in the default model.

10. MAR02295, EC 1.14.19.1
   H+ + NADPH + O2 + stearoyl-CoA => (9E)-octadecenoyl-CoA + 2 H2O + NADP+  (cytosol)
   Genes: SCD or SCD5

11. MAR02296, EC 1.14.19.1
   H+ + NADPH + O2 + stearoyl-CoA => (7Z)-octadecenoyl-CoA + 2 H2O + NADP+  (cytosol)
   Genes: SCD or SCD5

12. MAR02365, EC 1.14.19.-
   (8Z,11Z)-eicosadienoyl-CoA + H+ + NADPH + O2 => (5Z,8Z,11Z)-eicosatrienoyl-CoA + 2 H2O + NADP+  (cytosol)
   Genes: FADS2 or FADS1 or FADS3 Closed in the default model.

Subsystem: Fatty acid desaturation (even-chain)